Valine, leucine and isoleucine degradation in Vulgatibacter incomptus
Subsystem of KBase model GCF_001263175.1, a genome-scale metabolic model of Vulgatibacter incomptus. It holds 23 reactions and 25 genes.
The model file names no subsystems; reactions are grouped by the subsystem or pathway that their identifiers have in BiGG, VMH, KEGG or MetaCyc, so a group may be only a fragment of its pathway.

- NAD + 2-methyl-3-hydroxy-butyryl-CoA <-> NADH + H+ + 2-Methylacetoacetyl-CoA in the cytosol. (2S,3S)-3-hydroxy-2-methylbutanoyl-CoA:NAD+ oxidoreductase (EC 1.1.1.178, 1.1.1.35), encoded by AKJ08_RS02280 and AKJ08_RS13475. KEGG R04203.
- Acetyl-CoA + Propionyl-CoA <-> CoA + 2-Methylacetoacetyl-CoA in the cytosol. acetyl-CoA:propanoyl-CoA 2-C-acetyltransferase (EC 2.3.1.16, 2.3.1.9), encoded by AKJ08_RS13480 and AKJ08_RS09190 and AKJ08_RS02225 and AKJ08_RS05920. KEGG R00927.
- Dihydrolipoamide + Isobutyryl-CoA <-> CoA + S-(2-Methylpropionyl)-dihydrolipoamide in the cytosol. 2-methylpropanoyl-CoA:enzyme N6-(dihydrolipoyl)lysine S-(2-methylpropanoyl)transferase (EC 2.3.1.168), encoded by AKJ08_RS10390. KEGG R02662.
- Lipoamide + 2-Methyl-1-hydroxypropyl-TPP <-> TPP + S-(2-Methylpropionyl)-dihydrolipoamide in the cytosol. rxn07431 (EC 1.2.4.4), encoded by AKJ08_RS10310 and AKJ08_RS10385 and AKJ08_RS10395 and AKJ08_RS10305. KEGG R07600.
- TPP + H+ + 3MOP <-> CO2 + 2-Methyl-1-hydroxybutyl-TPP in the cytosol. rxn07434 (EC 1.2.4.4), encoded by AKJ08_RS10310 and AKJ08_RS10385 and AKJ08_RS10395 and AKJ08_RS10305. KEGG R07603.
- Lipoamide + 2-Methyl-1-hydroxybutyl-TPP <-> TPP + S-(2-Methylbutanoyl)-dihydrolipoamide-E in the cytosol. rxn07435 (EC 1.2.4.4), encoded by AKJ08_RS10310 and AKJ08_RS10385 and AKJ08_RS10395 and AKJ08_RS10305. KEGG R07604.
- Lipoamide + 3-Methyl-1-hydroxybutyl-TPP <-> TPP + S-(3-Methylbutanoyl)-dihydrolipoamide-E in the cytosol. rxn07433 (EC 1.2.4.4), encoded by AKJ08_RS10310 and AKJ08_RS10385 and AKJ08_RS10395 and AKJ08_RS10305. KEGG R07602.
- TPP + H+ + 3-Methyl-2-oxobutanoate -> CO2 + 2-Methyl-1-hydroxypropyl-TPP in the cytosol. rxn07430 (EC 1.2.4.4), encoded by AKJ08_RS10310 and AKJ08_RS10385 and AKJ08_RS10395 and AKJ08_RS10305. KEGG R07599.
- TPP + H+ + 4MOP <-> CO2 + 3-Methyl-1-hydroxybutyl-TPP in the cytosol. rxn07432 (EC 1.2.4.4), encoded by AKJ08_RS10310 and AKJ08_RS10385 and AKJ08_RS10395 and AKJ08_RS10305. KEGG R07601.
- Dihydrolipoamide + Isovaleryl-CoA <-> CoA + S-(3-Methylbutanoyl)-dihydrolipoamide-E in the cytosol. 3-methylbutanoyl-CoA:enzyme N6-(dihydrolipoyl)lysine S-(3-methylbutanoyl)transferase (EC 2.3.1.168), encoded by AKJ08_RS10390. KEGG R04097.
- Dihydrolipoamide + 2-Methylbutyryl-CoA <-> CoA + S-(2-Methylbutanoyl)-dihydrolipoamide-E in the cytosol. (S)-2-methylbutanoyl-CoA:enzyme N6-(dihydrolipoyl)lysine S-(2-methylbutanoyl)transferase (EC 2.3.1.168), encoded by AKJ08_RS10390. KEGG R03174.
- HMG-CoA <-> H2O + 3-Methylglutaconyl-CoA in the cytosol. (S)-3-Hydroxy-3-methylglutaryl-CoA hydro-lyase (trans-3-methylglutaconyl-CoA-forming) (EC 4.2.1.18), encoded by AKJ08_RS06670. KEGG R02085.
- ATP + H2CO3 + Dimethylacryloyl-CoA <-> ADP + Phosphate + H+ + 3-Methylglutaconyl-CoA in the cytosol. 3-Methylcrotonoyl-CoA:carbon-dioxide ligase (ADP-forming) (EC 6.4.1.4), encoded by (AKJ08_RS00690 and AKJ08_RS10965) or AKJ08_RS06625. KEGG R04138.
- 2-Oxoglutarate + L-Isoleucine <-> L-Glutamate + 3MOP in the cytosol. L-Isoleucine:2-oxoglutarate aminotransferase (EC 2.6.1.42), encoded by AKJ08_RS09865. KEGG R02199.
- 2-Oxoglutarate + L-Valine <-> L-Glutamate + 3-Methyl-2-oxobutanoate in the cytosol. L-Valine:2-oxoglutarate aminotransferase (EC 2.6.1.42, 2.6.1.6), encoded by AKJ08_RS09865. KEGG R01214.
- 2-Oxoglutarate + L-Leucine <-> L-Glutamate + 4MOP in the cytosol. L-Leucine:2-oxoglutarate aminotransferase (EC 2.6.1.42, 2.6.1.6, 2.6.1.67), encoded by AKJ08_RS09865. KEGG R01090.
- H2O + NAD + L-Leucine <-> NADH + NH3 + H+ + 4MOP in the cytosol. L-leucine:NAD+ oxidoreductase(deaminating) (EC 1.4.1.9), encoded by AKJ08_RS00285. KEGG R01088.
- H2O + NAD + L-Valine <-> NADH + NH3 + H+ + 3-Methyl-2-oxobutanoate in the cytosol. L-Valine:NAD+ oxidoreductase(deaminating) (EC 1.4.1.-, 1.4.1.23, 1.4.1.9), encoded by AKJ08_RS00285. KEGG R01434.
- H2O + Methacrylyl-CoA <-> (S)-3-Hydroxyisobutyryl-CoA in the cytosol. (S)-3-Hydroxyisobutyryl-CoA hydro-lyase (EC 4.2.1.17), encoded by AKJ08_RS02275 and AKJ08_RS15520 and AKJ08_RS12940 and AKJ08_RS10955 and AKJ08_RS13475 and AKJ08_RS02235. KEGG R04224.
- 2-methyl-3-hydroxy-butyryl-CoA <-> H2O + Tiglyl-CoA in the cytosol. (2S,3S)-3-Hydroxy-2-methylbutanoyl-CoA hydro-liase (EC 4.2.1.17), encoded by AKJ08_RS02275 and AKJ08_RS15520 and AKJ08_RS12940 and AKJ08_RS10955 and AKJ08_RS13475 and AKJ08_RS02235. KEGG R04204.
- L-methylmalonyl-CoA <-> D-methylmalonyl-CoA in the cytosol. Methylmalonyl-CoA epimerase (EC 5.1.99.1), encoded by AKJ08_RS11760. KEGG R02765.
- L-methylmalonyl-CoA <-> Succinyl-CoA in the cytosol. (R)-Methylmalonyl-CoA CoA-carbonylmutase (EC 5.4.99.2), encoded by AKJ08_RS06090 and AKJ08_RS03750. KEGG R00833.
- FADH2 + Dimethylacryloyl-CoA -> FAD + H+ + Isovaleryl-CoA in the cytosol. 3-Methylbutanoyl-CoA:(acceptor) 2,3-oxidoreductase (EC 1.3.8.4, 1.3.99.10, 1.3.99.3), no gene assigned. KEGG R04095.

Genes: AKJ08_RS10310, AKJ08_RS10385, AKJ08_RS10395, AKJ08_RS10305, AKJ08_RS02280, AKJ08_RS13475, AKJ08_RS10390, AKJ08_RS06670, AKJ08_RS09865, AKJ08_RS00285, AKJ08_RS02275, AKJ08_RS15520, AKJ08_RS12940, AKJ08_RS10955, AKJ08_RS02235, AKJ08_RS11760, AKJ08_RS06090, AKJ08_RS03750, AKJ08_RS00690, AKJ08_RS10965, AKJ08_RS06625, AKJ08_RS13480, AKJ08_RS09190, AKJ08_RS02225, AKJ08_RS05920